One subsystem of AGORA2 Salmonella enterica subsp enterica serovar Montevideo str 29N, a genome-scale metabolic model of Salmonella enterica subsp enterica serovar Montevideo str 29N, version 2.01: 15 reactions and 18 genes.

1. 3,4-Dihydroxy-2-butanone-4-phosphate synthase, EC 4.1.99.12
   D-ribulose 5-phosphate(2-) => 3,4-dihydroxy-2-butanone 4-phosphate + Formate + proton  (cytosol)
   Genes: 763920.3.819_6.peg

2. riboflavin synthase, EC 2.5.1.9
   4-(1-D-Ribitylamino)-5-aminouracil + 3,4-dihydroxy-2-butanone 4-phosphate => 6,7-Dimethyl-8-(1-D-ribityl)lumazine + 2 Water + hydrogenphosphate  (cytosol)
   Genes: 763920.3.2416_8.peg

3. riboflavin synthase, EC 2.5.1.9
   2 6,7-Dimethyl-8-(1-D-ribityl)lumazine => 4-(1-D-Ribitylamino)-5-aminouracil + Riboflavin  (cytosol)
   Genes: 763920.3.2021_10.peg

4. CTP:riboflavin 5-phosphotransferase
   CTP + Riboflavin <=> CDP + FMN + proton  (cytosol)
   Genes: WP_000706458.1

5. Acid Phosphatase (FMN), EC 3.1.3.2
   FMN + Water => hydrogenphosphate + Riboflavin  (cytosol)
   Genes: WP_000217907.1 or WP_000985570.1

6. Riboflavin Kinase, EC 2.7.1.26
   ATP + Riboflavin => ADP + FMN + proton  (cytosol)
   Genes: 763920.3.4213_17_19.peg

7. FMN Adenylyltransferase, EC 2.7.7.2
   ATP + FMN + proton => Flavin adenine dinucleotide oxidized + Diphosphate  (cytosol)
   Genes: 763920.3.4213_17_19.peg

8. diaminohydroxyphosphoribosylaminopryrimidine deaminase (25drapp), EC 3.5.4.26
   2,5-Diamino-6-(ribosylamino)-4-(3H)-pyrimidinone 5-phosphate + Water + proton => 5-Amino-6-(5-phosphoribosylamino)uracil + Ammonium  (cytosol)
   Genes: 763920.3.2417_2_5.peg

9. 5-amino-6-(5-phosphoribosylamino)uracil reductase, EC 1.1.1.193
   5-Amino-6-(5-phosphoribosylamino)uracil + proton + Nicotinamide adenine dinucleotide phosphate - reduced => 5-Amino-6-(5-phosphoribitylamino)uracil + Nicotinamide adenine dinucleotide phosphate  (cytosol)
   Genes: 763920.3.2417_2_5.peg

10. pyrimidine phosphatase, EC 3.1.3.-
   5-Amino-6-(5-phosphoribitylamino)uracil + Water => 4-(1-D-Ribitylamino)-5-aminouracil + hydrogenphosphate  (cytosol)
   Genes: WP_000830105.1

11. Ferroxidase, EC 1.16.3.1
   4 Fe2+ + 4 proton + O2 => 4 Fe3+ + 2 Water  (cytosol)
   Genes: SEEM29N_RS38265

12. GTP cyclohydrolase II, EC 3.5.4.25
   GTP + 3 Water => 2,5-Diamino-6-hydroxy-4-(5-phosphoribosylamino)-pyrimidine + Formate + 2 proton + Diphosphate  (cytosol)
   Genes: 763920.3.1783.peg

13. diaminohydroxyphosphoribosylaminopyrimidine deaminase, EC 3.5.4.26
   2,5-Diamino-6-hydroxy-4-(5-phosphoribosylamino)-pyrimidine + Water + proton => 5-Amino-6-(5-phosphoribosylamino)uracil + Ammonium  (cytosol)
   Genes: SEEM29N_RS34735 and SEEM29N_RS34735

14. GTP diphosphokinase, EC 2.7.6.5
   ATP + GTP => AMP + Guanosine 3-diphosphate 5-triphosphate + proton  (cytosol)
   Genes: SEEM29N_RS25950 or SEEM29N_RS35850

15. 5-Nucleotidase (dTMP), EC 3.1.3.35, 3.1.3.5, 3.1.3.89
   Water + NMN => hydrogenphosphate + N-Ribosylnicotinamide  (cytosol)
   Genes: (SEEM29N_RS43130 or SEEM29N_RS34360 or SEEM29N_RS23735) or SEEM29N_RS28030

Subsystem: Vitamin B2 metabolism